ADP-L-glycero-beta-D-manno-heptose Biosynthesis (SMP0489414)

Organism: Vibrio fluvialis 560
Category: Metabolite Pathway / Metabolic
Propagated by homology from SMP0002107

Summary:
ADP-L-glycero-β-D-manno-heptose is a precursor for the inner core lipopolysaccharide (LPS), which is the outer membrane of Gram-negative bacteria. LPS is consisted of lipid A, a core oligosaccharide, and an O-specific polysaccharide (O antigen). This biosynthesis pathway starts with catalyzation of D-sedoheptulose 7-phosphate that produced from pentose phosphate pathway to form D-glycero-D-manno-heptose 7-phosphate by lysophospholipid acyltransferase. D-glycero-D-manno-heptose 7-phosphate later undergoes catalyze to form D-glycero-β-D-manno-heptose 1,7-bisphosphate by fused heptose 7-phosphate kinase (also known as heptose 1-phosphate adenyltransferase) that powered by ATP. D-glycero-β-D-manno-heptose 1,7-bisphosphate will go through hydrolysis by D,D-heptose 1,7-bisphosphate phosphatase to form D-glycero-β-D-manno-heptose 1-phosphate and a phosphate. D-glycero-β-D-manno-heptose 1-phosphate will form ADP-D-Glycero-D-manno-heptose and diphosphate, and eventually ADP-D-Glycero-D-manno-heptose will be biotransformed to ADP-L-glycero-β-D-manno-heptose as the end product of this pathway by ADP-L-glycero-D-mannoheptose-6-epimerase.